Fatty acid biosynthesis in an organism or community that the file does not name
Subsystem of bin_6.draft (msysbio/microbetag), a genome-scale metabolic model of an organism or community that the file does not name. It holds 35 reactions and 15 genes.
The model file names no subsystems; reactions are grouped by the subsystem or pathway that their identifiers have in BiGG, VMH, KEGG or MetaCyc, so a group may be only a fragment of its pathway.

- (R)-3-Hydroxyoctanoyl-[acyl-carrier protein] <-> H2O + (2E)-Octenoyl-[acp] in the cytosol. (3R)-3-Hydroxybutanoyl-[acyl-carrier-protein] hydro-lyase (EC 2.3.1.85, 2.3.1.86, 4.2.1.58), encoded by bin_6.peg.3482 or bin_6.peg.2610 or bin_6.peg.447.
- NADH + H+ + (2E)-Octenoyl-[acp] -> NAD + Octanoyl-ACP in the cytosol. Octanoyl-[acyl-carrier protein]:malonyl-CoA C-acyltransferase(decarboxylating, oxoacyl- and enoyl-reducing) (EC 1.3.1.9, 2.3.1.86), encoded by bin_6.peg.2467.
- Octanoyl-ACP + Malonyl-acyl-carrierprotein- -> CO2 + 3-oxodecanoyl-acp + ACP in the cytosol. Octanoyl-[acyl-carrier protein]:malonyl-[acyl-carrier-protein] C-acyltransferase (decarboxylating) (EC 2.3.1.179, 2.3.1.180, 2.3.1.41), encoded by bin_6.peg.2611 or bin_6.peg.3911 or bin_6.peg.692.
- NADP + (R)-3-Hydroxydecanoyl-[acyl-carrier protein] <-> NADPH + H+ + 3-oxodecanoyl-acp in the cytosol. (3R)-3-Hydroxydecanoyl-[acyl-carrier-protein]:NADP+ oxidoreductase (EC 1.1.1.100, 2.3.1.85, 2.3.1.86), encoded by bin_6.peg.3913.
- CoA + H+ + hexadecanoyl-acp <-> Palmitoyl-CoA + ACP in the cytosol. [Acyl-carrier-protein] acetyltransferase, encoded by bin_6.peg.3914.
- H+ + Malonyl-CoA + ACP <-> CoA + Malonyl-acyl-carrierprotein- in the cytosol. Malonyl-CoA:[acyl-carrier-protein] S-malonyltransferase (EC 2.3.1.39, 2.3.1.85, 2.3.1.86), encoded by bin_6.peg.3914 or bin_6.peg.3912.
- Butyryl-ACP + Malonyl-acyl-carrierprotein- -> CO2 + 3-Oxohexanoyl-[acp] + ACP in the cytosol. butyryl-[acyl-carrier protein]:malonyl-[acyl-carrier-protein] C-acyltransferase (decarboxylating) (EC 2.3.1.179, 2.3.1.180, 2.3.1.41), encoded by bin_6.peg.2611 or bin_6.peg.3911 or bin_6.peg.692.
- NADP + D-3-Hydroxyhexanoyl-[acp] <-> NADPH + 3-Oxohexanoyl-[acp] in the cytosol. (3R)-3-Hydroxyhexanoyl-[acyl-carrier-protein]:NADP+ oxidoreductase (EC 1.1.1.100, 2.3.1.85, 2.3.1.86), encoded by bin_6.peg.3913.
- Acetyl-CoA + ACP <-> CoA + Acetyl-ACP in the cytosol. acetyl-CoA:[acyl-carrier-protein] S-acetyltransferase (EC 2.3.1.179, 2.3.1.180, 2.3.1.38), encoded by bin_6.peg.3912.
- Malonyl-acyl-carrierprotein- + Acetyl-ACP -> CO2 + Acetoacetyl-ACP + ACP in the cytosol. Acyl-[acyl-carrier-protein]:malonyl-[acyl-carrier-protein] C-acyltransferase (decarboxylating) (EC 2.3.1.179, 2.3.1.180, 2.3.1.41), encoded by bin_6.peg.2611 or bin_6.peg.3911 or bin_6.peg.692.
- NADP + (R)-3-Hydroxybutanoyl-[acyl-carrier protein] <-> NADPH + Acetoacetyl-ACP in the cytosol. (3R)-3-Hydroxybutanoyl-[acyl-carrier protein]:NADP+ oxidoreductase (EC 1.1.1.100, 2.3.1.85, 2.3.1.86), encoded by bin_6.peg.3913.
- H+ + Hexanoyl-ACP + Malonyl-acyl-carrierprotein- -> CO2 + 3-oxooctanoyl-acp + ACP in the cytosol. hexanoyl-[acyl-carrier protein]:malonyl-[acyl-carrier-protein] C-acyltransferase (decarboxylating) (EC 2.3.1.179, 2.3.1.180, 2.3.1.41), encoded by bin_6.peg.2611 or bin_6.peg.3911 or bin_6.peg.692.
- NADP + (R)-3-Hydroxyoctanoyl-[acyl-carrier protein] <-> NADPH + H+ + 3-oxooctanoyl-acp in the cytosol. (3R)-3-Hydroxyoctanoyl-[acyl-carrier-protein]:NADP+ oxidoreductase (EC 1.1.1.100, 2.3.1.85, 2.3.1.86), encoded by bin_6.peg.3913.
- Acetyl-CoA + Malonyl-acyl-carrierprotein- -> CoA + CO2 + Acetoacetyl-ACP in the cytosol. FabH (EC 2.3.1.180), encoded by bin_6.peg.3772.
- Decanoyl-ACP + Malonyl-acyl-carrierprotein- -> CO2 + 3-oxododecanoyl-acp + ACP in the cytosol. Decanoyl-[acyl-carrier protein]:malonyl-[acyl-carrier-protein] C-acyltransferase (decarboxylating) (EC 2.3.1.179, 2.3.1.180, 2.3.1.41), encoded by bin_6.peg.2611 or bin_6.peg.3911 or bin_6.peg.692.
- NADP + D-3-Hydroxydodecanoyl-[acp] <-> NADPH + 3-oxododecanoyl-acp in the cytosol. (3R)-3-Hydroxydodecanoyl-[acyl-carrier-protein]:NADP+ oxidoreductase (EC 1.1.1.100, 2.3.1.85, 2.3.1.86), encoded by bin_6.peg.3913.
- Dodecanoyl-ACP + Malonyl-acyl-carrierprotein- -> CO2 + 3-oxotetradecanoyl-acp + ACP in the cytosol. dodecanoyl-[acyl-carrier-protein]:malonyl-[acyl-carrier-protein] C-acyltransferase (decarboxylating) (EC 2.3.1.179, 2.3.1.180, 2.3.1.41), encoded by bin_6.peg.2611 or bin_6.peg.3911 or bin_6.peg.692.
- NADP + HMA <-> NADPH + 3-oxotetradecanoyl-acp in the cytosol. (3R)-3-Hydroxytetradecanoyl-[acyl-carrier-protein]:NADP+ oxidoreductase (EC 1.1.1.100, 2.3.1.85, 2.3.1.86), encoded by bin_6.peg.3913.
- Myristoyl-ACP + Malonyl-acyl-carrierprotein- -> CO2 + 3-oxohexadecanoyl-acp + ACP in the cytosol. Tetradecanoyl-[acyl-carrier protein]:malonyl-[acyl-carrier-protein] C-acyltransferase (decarboxylating) (EC 2.3.1.179, 2.3.1.180, 2.3.1.41), encoded by bin_6.peg.2611 or bin_6.peg.3911 or bin_6.peg.692.
- NADP + R-3-hydroxypalmitoyl-acyl-carrierprotein- <-> NADPH + 3-oxohexadecanoyl-acp in the cytosol. (3R)-3-Hydroxypalmitoyl-[acyl-carrier-protein]:NADP+ oxidoreductase (EC 1.1.1.100, 2.3.1.85, 2.3.1.86), encoded by bin_6.peg.3913.
- (R)-3-Hydroxybutanoyl-[acyl-carrier protein] <-> H2O + But-2-enoyl-[acyl-carrier protein] in the cytosol. (3R)-3-Hydroxybutanoyl-[acyl-carrier-protein] hydro-lyase (EC 4.2.1.58), encoded by bin_6.peg.3482 or bin_6.peg.2610 or bin_6.peg.447.
- NADH + 2 H+ + But-2-enoyl-[acyl-carrier protein] -> NAD + Butyryl-ACP in the cytosol. Butyryl-[acyl-carrier protein]:malonyl-CoA C-acyltransferase(decarboxylating, oxoacyl- and enoyl-reducing) (EC 1.3.1.9, 2.3.1.86), encoded by bin_6.peg.2467.
- HMA <-> H2O + (2E)-Tetradecenoyl-[acp] in the cytosol. (3R)-3-Hydroxypalmitoyl-[acyl-carrier-protein] hydro-lyase (EC 2.3.1.85, 2.3.1.86, 4.2.1.59), encoded by bin_6.peg.3482 or bin_6.peg.2610.
- NADH + 2 H+ + (2E)-Tetradecenoyl-[acp] -> NAD + Myristoyl-ACP in the cytosol. Tetradecanoyl-[acyl-carrier protein]:malonyl-CoA C-acyltransferase(decarboxylating, oxoacyl- and enoyl-reducing) (EC 1.3.1.9, 2.3.1.86), encoded by bin_6.peg.2467.
- D-3-Hydroxyhexanoyl-[acp] <-> H2O + (2E)-Hexenoyl-[acp] in the cytosol. (3R)-3-Hydroxybutanoyl-[acyl-carrier-protein] hydro-lyase (EC 2.3.1.85, 2.3.1.86, 4.2.1.58), encoded by bin_6.peg.3482 or bin_6.peg.2610 or bin_6.peg.447.
- NADH + H+ + (2E)-Hexenoyl-[acp] -> NAD + Hexanoyl-ACP in the cytosol. Hexanoyl-[acyl-carrier protein]:malonyl-CoA C-acyltransferase(decarboxylating, oxoacyl- and enoyl-reducing) (EC 1.3.1.9, 2.3.1.86), encoded by bin_6.peg.2467.
- ATP + CoA + Palmitate -> PPi + AMP + H+ + Palmitoyl-CoA in the cytosol. Palmitate:CoA ligase (AMP-forming) (EC 6.2.1.3), encoded by bin_6.peg.1760 or bin_6.peg.1444.
- D-3-Hydroxydodecanoyl-[acp] <-> H2O + (2E)-Dodecenoyl-[acp] in the cytosol. (3R)-3-Hydroxybutanoyl-[acyl-carrier-protein] hydro-lyase (EC 2.3.1.85, 2.3.1.86, 4.2.1.58), encoded by bin_6.peg.3482 or bin_6.peg.2610 or bin_6.peg.447.
- NADH + 2 H+ + (2E)-Dodecenoyl-[acp] -> NAD + Dodecanoyl-ACP in the cytosol. Dodecanoyl-[acyl-carrier protein]:malonyl-CoA C-acyltransferase(decarboxylating, oxoacyl- and enoyl-reducing) (EC 1.3.1.9, 2.3.1.86), encoded by bin_6.peg.2467.
- ATP + Acetyl-CoA + H2CO3 -> ADP + Phosphate + H+ + Malonyl-CoA in the cytosol. Acetyl-CoA:carbon-dioxide ligase (ADP-forming) (EC 6.4.1.2), encoded by bin_6.peg.3187 or bin_6.peg.5268.
- R-3-hydroxypalmitoyl-acyl-carrierprotein- <-> H2O + (2E)-Hexadecenoyl-[acp] in the cytosol. (3R)-3-Hydroxypalmitoyl-[acyl-carrier-protein] hydro-lyase (EC 2.3.1.85, 2.3.1.86, 4.2.1.61), encoded by bin_6.peg.3482 or bin_6.peg.2610 or bin_6.peg.447.
- NADH + H+ + (2E)-Hexadecenoyl-[acp] -> NAD + hexadecanoyl-acp in the cytosol. Hexadecanoyl-[acyl-carrier protein]:malonyl-CoA C-acyltransferase(decarboxylating, oxoacyl- and enoyl-reducing) (EC 1.3.1.9, 2.3.1.86), encoded by bin_6.peg.2467.
- (R)-3-Hydroxydecanoyl-[acyl-carrier protein] <-> H2O + H+ + (2E)-Decenoyl-[acp] in the cytosol. (3R)-3-Hydroxybutanoyl-[acyl-carrier-protein] hydro-lyase (EC 2.3.1.85, 2.3.1.86, 4.2.1.58), encoded by bin_6.peg.3482 or bin_6.peg.2610.
- NADH + 2 H+ + (2E)-Decenoyl-[acp] -> NAD + Decanoyl-ACP in the cytosol. Decanoyl-[acyl-carrier protein]:malonyl-CoA C-acyltransferase(decarboxylating, oxoacyl- and enoyl-reducing) (EC 1.3.1.9, 2.3.1.86), encoded by bin_6.peg.2467.
- (2E)-Decenoyl-[acp] <-> cis-3-Decenoyl-[acyl-carrier protein] in the cytosol. decenoyl-[acyl-carrier-protein] delta2-trans-delta3-cis-isomerase (EC 5.3.3.14), encoded by bin_6.peg.3482 or bin_6.peg.2610 or bin_6.peg.3482 or bin_6.peg.2610.

Genes: bin_6.peg.3482, bin_6.peg.2610, bin_6.peg.447, bin_6.peg.2611, bin_6.peg.3911, bin_6.peg.692, bin_6.peg.2467, bin_6.peg.3772, bin_6.peg.3914, bin_6.peg.3913, bin_6.peg.3912, bin_6.peg.1760, bin_6.peg.1444, bin_6.peg.3187, bin_6.peg.5268